AGORA2 Escherichia coli KTE42: Tryptophan metabolism
Organism: Escherichia coli KTE42
18 reactions and 27 genes.

reaction | equation | compartment | EC | gene rule | PMID
5-Hydroxy-L-Tryptophan Decarboxy-Lyase | 5-hydroxy-L-tryptophan + H+ → CO2 + Serotonin | cytosol | 4.1.1.28 | WGE_RS21025 or WP_001005586.1 | -
5-Hydroxykynurenamine Decarboxy-Lyase | 5-hydroxykynurenine + H+ → 5-Hydroxykynurenamine + CO2 | cytosol | 4.1.1.28 | WGE_RS21025 or WP_001005586.1 | -
Acetyl Coenzyme A C-Acetyltransferase | 2 Acetyl-CoA ⇌ Acetoacetyl-CoA + CoA | cytosol | 2.3.1.9 | (WGE_RS07290 or WP_000531952.1 or WGE_RS07870 or WP_000438725.1 or WGE_RS00055) or (WGE_RS07870 or WGE_RS05095 or WGE_RS07290 or WP_000656030.1 or WP_000786547.1 or WGE_RS00055) | -
anthranilate synthase | chorismate + L-glutamine → anthranilate + L-glutamate + H+ + Pyruvate | cytosol | 4.1.3.27 | 1169359.3.2058_1.peg | -
anthranilate phosphoribosyltransferase | anthranilate + 5-Phospho-alpha-D-ribose 1-diphosphate → Diphosphate + N-(5-Phospho-D-ribosyl)anthranilate | cytosol | 2.4.2.18 | 1169359.3.2057_5.peg | -
phosphoribosylanthranilate isomerase | N-(5-Phospho-D-ribosyl)anthranilate ⇌ 1-(2-Carboxyphenylamino)-1-deoxy-D-ribulose 5-phosphate | cytosol | 5.3.1.24 | 1169359.3.2056_9_6.peg | -
indole-3-glycerol-phosphate synthase | 1-(2-Carboxyphenylamino)-1-deoxy-D-ribulose 5-phosphate + H+ → C-(3-Indolyl)-glycerol 3-phosphate + CO2 + H2O | cytosol | 4.1.1.48 | 1169359.3.2056_9_6.peg | -
tryptophan synthase (indoleglycerol phosphate) | C-(3-Indolyl)-glycerol 3-phosphate + L-serine → Glyceraldehyde 3-phosphate + H2O + L-tryptophan | cytosol | 4.2.1.20 | 1169359.3.2054_10.peg or 1169359.3.2055_11.peg | -
(1S,2R)-1-C-(indol-3-yl)glycerol 3-phosphate | C-(3-Indolyl)-glycerol 3-phosphate ⇌ Glyceraldehyde 3-phosphate + Indole | cytosol | 4.2.1.20 | (WGE_RS12635 and WGE_RS12640) or WGE_RS16760 | -
tryptophan synthase (indole) | Indole + L-serine → H2O + L-tryptophan | cytosol | 4.2.1.122, 4.2.1.20 | (WGE_RS12640 and WGE_RS12635) or WGE_RS16760 | -
L-Tryptophan Decarboxy-Lyase | H+ + L-tryptophan → CO2 + Tryptamine | cytosol | 4.1.1.28 | WGE_RS21025 or WP_001005586.1 | -
Tryptophan 2-monooxygenase | O2 + L-tryptophan → CO2 + H2O + Indole-3-acetamide | cytosol | 1.13.12.3 | - | -
Tryptophanase (L-tryptophan) irreversible | H2O + L-tryptophan → Indole + Ammonium + Pyruvate | cytosol | - | - | -
anthranilate synthase 2 | chorismate + Ammonium → anthranilate + H2O + H+ + Pyruvate | cytosol | 4.1.3.27 | (WGE_RS12620 and WGE_RS12625) or (WP_000052206.1 or WGE_RS16925) | -
5-(2-Formylethyl)-4,6-dihydroxypicolinate: NADP+ Oxidoreductase | 5-(beta-Formylethyl)-4,6-dihydroxypicolinate + H2O + NADP+ ⇌ 5-(beta-Carboxyethyl)-4,6-dihydroxypicolinate + 2 H+ + NADPH | cytosol | - | WP_000799956.1 or WGE_RS02100 | -
5-(2-Formylethyl)-4,6-dihydroxypicolinate: NAD+ Oxidoreductase | 5-(beta-Formylethyl)-4,6-dihydroxypicolinate + H2O + NAD+ ⇌ 5-(beta-Carboxyethyl)-4,6-dihydroxypicolinate + 2 H+ + NADH | cytosol | - | WP_000799956.1 or WGE_RS02100 | -
Catalase | 2 3-hydroxyanthranilate + 4 O2 → Cinnavalininate + 2 Hydrogen peroxide + 4 H+ + 2 superoxide | cytosol | 1.11.1.6 | WGE_RS10290 or WGE_RS21110 | -
Picolinic Acid Decarboxylase | cis,cis-2-amino-3-(3-oxoprop-1-enyl)but-2-enedioate + H+ → 2-aminomuconate 6-semialdehyde(1-) + CO2 | cytosol | 4.1.1.45 | WP_001265681.1 | -

Genes: WGE_RS21025, WP_001005586.1, WGE_RS07290, WP_000531952.1, WGE_RS07870, WP_000438725.1, WGE_RS00055, WGE_RS05095, WP_000656030.1, WP_000786547.1, 1169359.3.2057_5.peg, 1169359.3.2058_1.peg, WGE_RS12620, WGE_RS12625, WP_000052206.1, WGE_RS16925, WP_000799956.1, WGE_RS02100, WGE_RS10290, WGE_RS21110, 1169359.3.2056_9_6.peg, WP_001265681.1, 1169359.3.2054_10.peg, 1169359.3.2055_11.peg, WGE_RS12640, WGE_RS12635, WGE_RS16760